A KEGG organism pathway
Organism: Electrophorus electricus (electric eel) (Eukaryotes > Animals > Fishes > Gymnotiformes)
Projected from a reference pathway through KEGG orthologs, so not all of it need apply to this organism.

Reaction sequence 1:
Step 1: Oxaloacetate + Acetyl-CoA => Citrate. Citrate + CoA <=> Acetyl-CoA + H2O + Oxaloacetate (R00351, EC 2.3.3.1). Catalysed by citrate synthase: cs (113576419).
Step 2: Citrate => Isocitrate. Citrate <=> cis-Aconitate + H2O (R01325, EC 4.2.1.3). Catalysed by aconitate hydratase: aco2 (113574872), aco1 (113577332), 113584853. Then: Isocitrate <=> cis-Aconitate + H2O (R01900, EC 4.2.1.3). Catalysed by aconitate hydratase: aco2, aco1, 113584853. Alternatively: Citrate <=> Isocitrate (R01324, EC 4.2.1.3). Catalysed by aconitate hydratase: aco2, aco1, 113584853.
Step 3: Isocitrate => 2-Oxoglutarate. Isocitrate + NADP+ <=> Oxalosuccinate + NADPH + H+ (R01899, EC 1.1.1.42). Catalysed by isocitrate dehydrogenase: idh1 (113567506), idh2 (113573975). Then: Oxalosuccinate <=> 2-Oxoglutarate + CO2 (R00268, EC 1.1.1.42). Catalysed by isocitrate dehydrogenase: idh1, idh2. Alternatively: Isocitrate + NADP+ <=> 2-Oxoglutarate + CO2 + NADPH + H+ (R00267, EC 1.1.1.42). Catalysed by isocitrate dehydrogenase: idh1, idh2. Alternatively: Isocitrate + NAD+ <=> 2-Oxoglutarate + CO2 + NADH + H+ (R00709, EC 1.1.1.41). Catalysed by isocitrate dehydrogenase (NAD+): idh3a (113573167), 113575448, idh3g (113581390), idh3b (113588028).

Further reactions:
  3-Methyl-2-oxobutanoic acid <=> L-Valine. L-Valine + 2-Oxoglutarate <=> 3-Methyl-2-oxobutanoic acid + L-Glutamate (R01214, EC 2.6.1.42). Catalysed by branched-chain amino acid aminotransferase: bcat1 (113584593), bcat2 (113587147).
  (S)-3-Methyl-2-oxopentanoic acid <=> L-Isoleucine. L-Isoleucine + 2-Oxoglutarate <=> (S)-3-Methyl-2-oxopentanoic acid + L-Glutamate (R02199, EC 2.6.1.42). Catalysed by branched-chain amino acid aminotransferase: bcat1, bcat2.
  L-Glutamate => N-Acetyl-L-glutamate. Acetyl-CoA + L-Glutamate <=> CoA + N-Acetyl-L-glutamate (R00259, EC 2.3.1.1). Catalysed by N-acetylglutamate synthase: nags (113569793).
  N-Acetylornithine => L-Ornithine. N-Acetylornithine + H2O <=> Acetate + L-Ornithine (R00669, EC 3.5.1.14). Catalysed by aminoacylase: acy1 (113583811).
  2-Oxoglutarate <=> L-Glutamate. L-Alanine + 2-Oxoglutarate <=> Pyruvate + L-Glutamate (R00258, EC 2.6.1.2). Catalysed by alanine transaminase: si:ch211-217a12.1 (113581941), 113588171, gpt2 (113588906), gpt (113591907).
  Links 2-Oxoglutarate + L-Phenylalanine and L-Glutamate + Phenylpyruvate. L-Phenylalanine + 2-Oxoglutarate <=> Phenylpyruvate + L-Glutamate (R00694, EC 2.6.1.1). Catalysed by aspartate aminotransferase, cytoplasmic: got1l1 (113578765), got1 (113585466); aspartate aminotransferase, mitochondrial: got2a (113573615).
  Links 2-Oxoglutarate + L-Tyrosine and L-Glutamate + 3-(4-Hydroxyphenyl)pyruvate. L-Tyrosine + 2-Oxoglutarate <=> 3-(4-Hydroxyphenyl)pyruvate + L-Glutamate (R00734, EC 2.6.1.1). Catalysed by aspartate aminotransferase, cytoplasmic: got1l1, got1; aspartate aminotransferase, mitochondrial: got2a.
  2-Oxoglutarate => Succinyl-CoA. 2-Oxoglutarate + CoA + NAD+ <=> Succinyl-CoA + CO2 + NADH + H+ (R08549, EC 1.2.1.105). Catalysed by 2-oxoglutarate dehydrogenase E1 component: ogdhb (113583610), ogdha (113590239); dihydrolipoyl dehydrogenase: dld (113584051); 2-oxoglutarate dehydrogenase E2 component (dihydrolipoamide succinyltransferase): dlst (113585928).
  2-Oxoadipate => Glutaryl-CoA. 2-Oxoadipate + CoA + NAD+ <=> Glutaryl-CoA + CO2 + NADH + H+ (R01933, EC 1.2.1.-). Catalysed by dihydrolipoyl dehydrogenase: dld; 2-oxoglutarate dehydrogenase E2 component (dihydrolipoamide succinyltransferase): dlst; 2-oxoadipate dehydrogenase E1 component: dhtkd1 (113584502).
  2-Oxoadipate <=> L-2-Aminoadipate. L-2-Aminoadipate + 2-Oxoglutarate <=> 2-Oxoadipate + L-Glutamate (R01939, EC 2.6.1.39). Catalysed by kynurenine/2-aminoadipate aminotransferase: aadat (113585158).
  Pyruvate => Acetyl-CoA. Pyruvate + CoA + NAD+ <=> Acetyl-CoA + CO2 + NADH + H+ (R00209, EC 1.2.1.104). Catalysed by pyruvate dehydrogenase E1 component subunit alpha: pdha1a (113570187); pyruvate dehydrogenase E1 component subunit beta: pdhb (113580601); dihydrolipoyl dehydrogenase: dld; pyruvate dehydrogenase E2 component (dihydrolipoyllysine-residue acetyltransferase): dlat (113573786).
  3-Methyl-2-oxobutanoic acid => 2-Methylpropanoyl-CoA. 3-Methyl-2-oxobutanoic acid + CoA + NAD+ <=> 2-Methylpropanoyl-CoA + CO2 + NADH + H+ (R01210, EC 1.2.1.25). Catalysed by 2-oxoisovalerate dehydrogenase E1 component subunit alpha: bckdha (113589579); 2-oxoisovalerate dehydrogenase E1 component subunit beta: bckdhb (113572547); dihydrolipoyl dehydrogenase: dld; 2-oxoisovalerate dehydrogenase E2 component (dihydrolipoyl transacylase): dbt (113574464), 113584246.
  2-Oxobutanoate <=> (S)-2-Aminobutanoate. (S)-2-Aminobutanoate + 2-Oxoglutarate <=> 2-Oxobutanoate + L-Glutamate (R10991, EC 2.6.1.42). Catalysed by branched-chain amino acid aminotransferase: bcat1, bcat2.
  2-Oxobutanoate <=> (S)-2-Aminobutanoate. L-Alanine + 2-Oxobutanoate <=> Pyruvate + (S)-2-Aminobutanoate (R10992, EC 2.6.1.44). Catalysed by alanine-glyoxylate transaminase / (R)-3-amino-2-methylpropionate-pyruvate transaminase: agxt2 (113584570).
  (S)-3-Methyl-2-oxopentanoic acid => (S)-2-Methylbutanoyl-CoA. (S)-3-Methyl-2-oxopentanoic acid + CoA + NAD+ <=> (S)-2-Methylbutanoyl-CoA + CO2 + NADH + H+ (R03171, EC 1.2.1.25). Catalysed by 2-oxoisovalerate dehydrogenase E1 component subunit alpha: bckdha; 2-oxoisovalerate dehydrogenase E1 component subunit beta: bckdhb; dihydrolipoyl dehydrogenase: dld; 2-oxoisovalerate dehydrogenase E2 component (dihydrolipoyl transacylase): dbt, 113584246.
  Oxaloacetate <=> L-Aspartate. L-Aspartate + 2-Oxoglutarate <=> Oxaloacetate + L-Glutamate (R00355, EC 2.6.1.1). Catalysed by aspartate aminotransferase, cytoplasmic: got1l1, got1; aspartate aminotransferase, mitochondrial: got2a.
  4-Methyl-2-oxopentanoate <=> L-Leucine. L-Leucine + 2-Oxoglutarate <=> 4-Methyl-2-oxopentanoate + L-Glutamate (R01090, EC 2.6.1.42). Catalysed by branched-chain amino acid aminotransferase: bcat1, bcat2.
  4-Methyl-2-oxopentanoate => 3-Methylbutanoyl-CoA. 4-Methyl-2-oxopentanoate + CoA + NAD+ <=> 3-Methylbutanoyl-CoA + CO2 + NADH + H+ (R01651, EC 1.2.1.25). Catalysed by 2-oxoisovalerate dehydrogenase E1 component subunit alpha: bckdha; 2-oxoisovalerate dehydrogenase E1 component subunit beta: bckdhb; dihydrolipoyl dehydrogenase: dld; 2-oxoisovalerate dehydrogenase E2 component (dihydrolipoyl transacylase): dbt, 113584246.
  L-Alanine <=> Pyruvate. L-Alanine + Glyoxylate <=> Pyruvate + Glycine (R00369, EC 2.6.1.44). Catalysed by alanine-glyoxylate transaminase / (R)-3-amino-2-methylpropionate-pyruvate transaminase: agxt2; alanine-glyoxylate transaminase / serine-glyoxylate transaminase / serine-pyruvate transaminase: agxta (113575923), agxtb (113587628).
  Links 2-Oxo-5-methylthiopentanoic acid and Homomethionine. 2-Oxo-5-methylthiopentanoic acid + L-Amino acid <=> Homomethionine + 2-Oxo acid (R08622, EC 2.6.1.-). Catalysed by branched-chain amino acid aminotransferase: bcat1, bcat2.
  Links 2-Oxo-6-methylthiohexanoic acid and Dihomomethionine. 2-Oxo-6-methylthiohexanoic acid + L-Amino acid <=> Dihomomethionine + 2-Oxo acid (R08626, EC 2.6.1.-). Catalysed by branched-chain amino acid aminotransferase: bcat1, bcat2.

This pathway is 2-Oxocarboxylic acid metabolism - Electrophorus electricus (electric eel).
KEGG pathway eee01210
Class: Pathway map

2-Oxocarboxylic acids, also called 2-oxo acids and alpha-keto acids, are the most elementary set of metabolites that includes pyruvate (2-oxopropanoate), 2-oxobutanoate, oxaloacetate (2-oxosuccinate) and 2-oxoglutarate. This diagram illustrates the architecture of chain extension and modification reaction modules for 2-oxocarboxylic acids. The chain extension module RM001 is a tricarboxylic pathway where acetyl-CoA derived carbon is used to extend the chain length by one. The chain modification modules RM002 (including RM032) and RM033, together with a reductive amination step (RC00006 or RC00036), generate basic and branched-chain amino acids, respectively. The modification module RM030 is used in the biosynthesis of glucosinolates, a class of plant secondary metabolites, for conversion to oxime followed by addition of thio-glucose moiety. Furthermore, the chain extension from 2-oxoadipate to 2-oxosuberate is followed by coenzyme B biosynthesis in methonogenic archaea.

Modules complete in this genome:
  Lysine degradation, lysine => saccharopine => acetoacetyl-CoA (M00032)
  Citrate cycle, first carbon oxidation, oxaloacetate => 2-oxoglutarate (M00010)
  Citrate cycle, second carbon oxidation, 2-oxoglutarate => oxaloacetate (M00011)
  Pyruvate oxidation, pyruvate => acetyl-CoA (M00307)

Related pathways:
  Citrate cycle (TCA cycle); Arginine biosynthesis; Alanine, aspartate and glutamate metabolism; Glycine, serine and threonine metabolism; Cysteine and methionine metabolism; Valine, leucine and isoleucine biosynthesis; Lysine degradation; Pyruvate metabolism; Propanoate metabolism
